SRR9205783.asm1 (Gibbons-Lab/2021_microbiome_course_data): Alternate Carbon and Nitrogen source, Amines and Polyamines Metabolism
Organism: an organism or community that the file does not name
6 reactions and 1 gene.
The model file names no subsystems; reactions are grouped by the subsystem or pathway that their identifiers have in BiGG, VMH, KEGG or MetaCyc, so a group may be only a fragment of its pathway.

1. Betaine-aldehyde dehydrogenase (BETALDHy), EC 1.2.1.8
   Betaine aldehyde + H2O + Nicotinamide adenine dinucleotide phosphate → Glycine betaine + 2 H+ + Nicotinamide adenine dinucleotide phosphate - reduced  (cytosol)

2. CHOLINE-SULFATASE-RXN (CHOLSH), EC 3.1.6.6
   Choline sulfate + H2O → Choline + H+ + Sulfate  (cytosol)
   Genes: k141_12_91

3. Carnitine 3 dehydrogenase (CRNDH)
   L-Carnitine + Nicotinamide adenine dinucleotide → 3 dehydrocarnitine + H+ + Nicotinamide adenine dinucleotide - reduced  (cytosol)

4. 3 oxoacid CoA transferase  Succinyl CoA dehydrocarnitine (OCOAT4)
   3 dehydrocarnitine + Succinyl-CoA → 3 dehydrocarnitine coenzyme A + Succinate  (cytosol)

5. Glycine betaine CoA C acetyltransferase (GLYBACT1r)
   Coenzyme A + 3 dehydrocarnitine coenzyme A ⇌ Acetyl-CoA + Glycine betaine coenzyme A  (cytosol)

6. Glycine betaine CoA thioesterase (GLYBCOAT)
   Glycine betaine coenzyme A + H2O → Coenzyme A + Glycine betaine + H+  (cytosol)